Cardiolipin Biosynthesis CL(i-16:0/a-17:0/i-17:0/20:0) (PW375082)

Organism: Homo sapiens
Category: Metabolic

Description
Cardiolipin (CL) is an important component of the inner mitochondrial membrane where it constitutes about 20% of the total lipid composition. It is essential for the optimal function of numerous enzymes that are involved in mitochondrial energy metabolism (Wikipedia). Cardiolipin biosynthesis occurs mainly in the mitochondria, but there also exists an alternative synthesis route for CDP-diacylglycerol that takes place in the endoplasmic reticulum. This second route may supplement this pathway. All membrane-localized enzymes are coloured dark green in the image. First, dihydroxyacetone phosphate (or glycerone phosphate) from glycolysis is used by the cytosolic enzyme glycerol-3-phosphate dehydrogenase [NAD(+)] to synthesize sn-glycerol 3-phosphate. Second, the mitochondrial outer membrane enzyme glycerol-3-phosphate acyltransferase esterifies an acyl-group to the sn-1 position of sn-glycerol 3-phosphate to form 1-acyl-sn-glycerol 3-phosphate (lysophosphatidic acid or LPA). Third, the enzyme 1-acyl-sn-glycerol-3-phosphate acyltransferase converts LPA into phosphatidic acid (PA or 1,2-diacyl-sn-glycerol 3-phosphate) by esterifying an acyl-group to the sn-2 position of the glycerol backbone. PA is then transferred to the inner mitochondrial membrane to continue cardiolipin synthesis. Fourth, magnesium-dependent phosphatidate cytidylyltransferase catalyzes the conversion of PA into CDP-diacylglycerol. Fifth, CDP-diacylglycerol--glycerol-3-phosphate 3-phosphatidyltransferase synthesizes phosphatidylglycerophosphate (PGP). Sixth, phosphatidylglycerophosphatase and protein-tyrosine phosphatase dephosphorylates PGP to form phosphatidylglycerol (PG). Last, cardiolipin synthase catalyzes the synthesis of cardiolipin by transferring a phosphatidyl group from a second CDP-diacylglycerol to PG. It requires a divalent metal cation cofactor.

Proteins
Glycerol-3-phosphate dehydrogenase [NAD(+)], cytoplasmic (GPD1, P21695); 1-Acyl-sn-glycerol-3-phosphate acyltransferase epsilon (AGPAT5, Q9NUQ2); Phosphatidate cytidylyltransferase 2 (CDS2, O95674); CDP-diacylglycerol--glycerol-3-phosphate 3-phosphatidyltransferase, mitochondrial (PGS1, Q32NB8); Phosphatidylglycerophosphatase and protein-tyrosine phosphatase 1 (PTPMT1, Q8WUK0); Cardiolipin synthase (CRLS1, Q9UJA2); Glycerol-3-phosphate acyltransferase

Genes in the diagram
GPAM

Metabolites
Anteisoheptadecanoyl-CoA; CDP-DG(i-16:0/a-17:0); Coenzyme A; Cytidine monophosphate; Cytidine triphosphate; Dihydroxyacetone phosphate; Glycerol 3-phosphate; Hydrogen Ion; Isohexadecanoyl-CoA; NAD; NADH; PG(16:0/16:0); Phosphate; Pyrophosphate; Water

Reactions among these elements
1. Dihydroxyacetone phosphate + NADH => Glycerol 3-phosphate + NAD; catalyst: Glycerol-3-phosphate dehydrogenase [NAD(+)], cytoplasmic (GPD1)

References
PMID 16678169, PMID 21173190, PMID 22409430, PMID 16460752